AU1 (SystemsBioinformatics/pub-data): Reactions with no subsystem (part 2 of 3)
Organism: Lactiplantibacillus plantarum WCFS1
544 reactions and 435 genes.

- Diphosphate [extracellular] + ATP C10H12N5O13P3 [cytosol] + H2O [cytosol] → Diphosphate [cytosol] + ADP C10H12N5O10P2 [cytosol] + Phosphate [cytosol] + H+ [cytosol]. Diphosphate transport in via ABC system, encoded by (lp_0747 and lp_0733 and lp_0750 and lp_0749 and lp_0748) or (lp_0747 and lp_0746 and lp_0750 and lp_0749 and lp_0748).
- Phosphoenolpyruvate [cytosol] + Galactitol [extracellular] → Galactitol 1-phosphate [cytosol] + Pyruvate [cytosol]. Galactitol transport via PEP:Pyr PTS, encoded by (lp_1274 and lp_1273) or (lp_3548 and lp_3546 and lp_3547) or (lp_3599 and lp_3546 and lp_3547).
- H+ [extracellular] + Deoxycytidine [extracellular] → Deoxycytidine [cytosol] + H+ [cytosol]. Deoxycytidine transport in via proton symport, encoded by lp_3204.
- ATP C10H12N5O13P3 + Deoxycytidine ⇌ ADP C10H12N5O10P2 + H+ + DCMP C9H12N3O7P in the cytosol. Deoxycytidine kinase (EC 2.7.1.145, 2.7.1.213, 2.7.1.74), encoded by (lp_1011) or (lp_1329) or (lp_1562).
- H2O + DCMP C9H12N3O7P → DUMP C9H11N2O8P + Ammonia in the cytosol. DCMP deaminase, encoded by lp_2130.
- 5,10-Methylenetetrahydrofolate + DUMP C9H11N2O8P ⇌ DTMP C10H13N2O8P + 7,8-Dihydrofolate in the cytosol. Thymidylate synthase (EC 2.1.1.45), encoded by lp_1870.
- ATP C10H12N5O13P3 + DUMP C9H11N2O8P → ADP C10H12N5O10P2 + DUDP C9H11N2O11P2 in the cytosol. Uridylate kinase (dUMP) (EC 2.7.4.13, 2.7.4.4, 2.7.4.9), encoded by (lp_1883) or (lp_2053).
- DUMP C9H11N2O8P + ATP C10H12N5O13P3 ⇌ ADP C10H12N5O10P2 + DUDP C9H11N2O11P2 in the cytosol. Uridylate kinase (dUMP) (EC 2.7.4.13, 2.7.4.4, 2.7.4.9), encoded by lp_0703.
- ATP C10H12N5O13P3 + TRNA(Asp) + L-Aspartate → AMP C10H12N5O7P + Diphosphate + H+ + L-Aspartyl-tRNA(Asp) in the cytosol. Aspartyl tRNA synthetase, encoded by lp_1980.
- NAD+ + S Methylmalonate semialdehyde C4H5O3 + CoA → NADH + Propanoyl-CoA + CO2 in the cytosol. Methylmalonate semialdehyde dehydrogenase  acylating, encoded by lp_3092.
- Phosphate + H+ + Nebularine C10H12N4O4 ⇌ Alpha-D-Ribose 1-phosphate + Purine C5H5N4 in the cytosol. Purine nucleoside phosphorylase  nebularine (EC 2.4.2.1), encoded by lp_0125.
- H+ [extracellular] + D Gluconate C6H11O7 [extracellular] ⇌ H+ [cytosol] + D Gluconate C6H11O7 [cytosol]. D gluconate transport via proton symport, encoded by lp_1249.
- D Gluconate C6H11O7 + ATP C10H12N5O13P3 ⇌ ADP C10H12N5O10P2 + H+ + 6-Phospho-D-gluconate in the cytosol. Gluconokinase (EC 2.7.1.12), encoded by lp_1250.
- Phosphoenolpyruvate [cytosol] + Arbutin C12H16O7 [extracellular] → Pyruvate [cytosol] + Arbutin 6-phosphate [cytosol]. Arbutin transport via PEPPyr PTS, encoded by (lp_1274 and lp_3513 and lp_1273) or (lp_1274 and lp_3229 and lp_1273) or (lp_1274 and lp_3527 and lp_1273).
- Fumarate [extracellular] + H+ [extracellular] ⇌ H+ [cytosol] + Fumarate [cytosol]. Fumarate reversible transport via symport, encoded by (lp_1087) or (lp_1102) or (lp_0056) or (lp_2818).
- Fumarate + L-Aspartate → Iminoaspartate + H+ + Succinate in the cytosol. L-aspartate oxidase (EC 1.5.99), encoded by lp_1113.
- D-Sorbitol [extracellular] + Phosphoenolpyruvate [cytosol] → Pyruvate [cytosol] + D-Sorbitol 6-phosphate [cytosol]. D-sorbitol transport via PEP:Pyr PTS, encoded by lp_1274 and lp_1273.
- Malonyl-[acyl-carrier protein] + H+ → CO2 + Acetyl-ACP in the cytosol. Malonyl-ACP decarboxylase (EC 2.3.1, 4.1.1.87), encoded by lp_1675.
- 3 H+ [extracellular] + Phosphate [cytosol] + ADP C10H12N5O10P2 [cytosol] ⇌ ATP C10H12N5O13P3 [cytosol] + 2 H+ [cytosol] + H2O [cytosol]. ATP synthase three protons for one ATP, encoded by lp_2367 and lp_2366 and lp_2365 and lp_2364 and lp_2370 and lp_2369 and lp_2368 and lp_2363.
- H2O + Maltoheptaose → Maltohexaose + D-Glucose in the cytosol. Maltodextrin glucosidase (maltoheptaose) (EC 3.2.1.20), encoded by lp_0263.
- Maltose C12H22O11 + Phosphate ⇌ D-Glucose + Beta D Glucose 1 phosphate C6H11O9P in the cytosol. Maltose phosphorylase (EC 2.4.1.8), encoded by (lp_0181) or (lp_1730) or (lp_0028).
- Beta D glucose 6 phosphate C6H11O9P ⇌ Beta D Glucose 1 phosphate C6H11O9P in the cytosol. B phosphoglucomutase (EC 5.4.2.6), encoded by (lp_0027) or (lp_0066).
- D-Glucose + NAD+ → H+ + NADH + D Glucono 1 5 lactone C6H10O6 in the cytosol. Glucose 1 dehydrogenase  NAD (EC 1.1.1.118, 1.1.1.121), encoded by lp_3033.
- H2O + Maltohexaose → D-Glucose + Maltopentaose in the cytosol. Maltodextrin glucosidase (maltohexaose) (EC 3.2.1.20), encoded by lp_0263.
- Isomaltose C12H22O11 + H2O → 2 D-Glucose in the cytosol. Maltodextrin glucosidase  isomaltose (EC 3.2.1.10), encoded by lp_0263.
- Dextrin C12H20O10 + 2 H2O → 2 D-Glucose in the cytosol. Maltodextrin glucosidase  dextrin, encoded by lp_0263.
- H2O + Maltotetraose → Maltotriose C18H32O16 + D-Glucose in the cytosol. Maltodextrin glucosidase (maltotetraose), encoded by lp_0263.
- Dihydroneopterin → 2 Amino 4 hydroxy 6 hydroxymethyl 7 8 dihydropteridine C7H9N5O2 + Glycolaldehyde + H+ in the cytosol. Dihydroneopterin aldolase, encoded by lp_3299.
- 4-Aminobenzoate + 2 Amino 4 hydroxy 6 hydroxymethyl 7 8 dihydropteridine C7H9N5O2 → H2O + Dihydropteroate in the cytosol. Dihydropteroate synthase, encoded by lp_3294.
- 2 Amino 4 hydroxy 6 hydroxymethyl 7 8 dihydropteridine C7H9N5O2 + ATP C10H12N5O13P3 → AMP C10H12N5O7P + H+ + 2 Amino 4 hydroxy 6 hydroxymethyl 7 8 dihydropteridine diphosphate C7H8N5O8P2 in the cytosol. 2-amino-4-hydroxy-6-hydroxymethyldihydropteridine diphosphokinase, encoded by (lp_3298) or (lp_3297).
- 4-Aminobenzoate + 2 Amino 4 hydroxy 6 hydroxymethyl 7 8 dihydropteridine diphosphate C7H8N5O8P2 → Dihydropteroate + Diphosphate in the cytosol. Dihydropteroate synthase (EC 2.5.1.15), encoded by lp_3294.
- Maleamate + H2O → Ammonium + Maleate in the cytosol. Pyrazinamidase (EC 3.5.1.107), encoded by lp_2612.
- ATP C10H12N5O13P3 [cytosol] + Spermidine [extracellular] + H2O [cytosol] → Spermidine [cytosol] + ADP C10H12N5O10P2 [cytosol] + H+ [cytosol] + Phosphate [cytosol]. Spermidine transport via ABC system (EC 3.6.3.31), encoded by lp_0315 and lp_0316 and lp_0317 and lp_0318.
- Spermidine [extracellular] + H+ [cytosol] ⇌ H+ [extracellular] + Spermidine [cytosol]. Spermidine transport in via proton antiport, encoded by lp_0770.
- ATP C10H12N5O13P3 + D-Glycero-D-manno-heptose 7-phosphate → H+ + ADP C10H12N5O10P2 + D-Glycero-D-manno-heptose 1,7-bisphosphate in the cytosol. D-glycero-D-manno-heptose 7-phosphate kinase, encoded by lp_0267.
- 0.01 1 2 diacylglycerol C3436H6672O500 + ATP C10H12N5O13P3 → H+ + ADP C10H12N5O10P2 + 0.01 1 2 diacyl sn glycerol 3 phosphate C3436H6572O800P100 in the cytosol. Diacylglycerol kinase, encoded by lp_1968.
- CTP C9H12N3O14P3 + H+ + 0.01 1 2 diacyl sn glycerol 3 phosphate C3436H6572O800P100 → Diphosphate + 0.01 CDPdiacylglycerol B subtilis C4336H7772N300O1500P200 in the cytosol. Phosphatidate cytidylyltransferase, encoded by lp_2050.
- Glycerol 3-phosphate + 0.01 CDPdiacylglycerol B subtilis C4336H7772N300O1500P200 → H+ + 0.01 Phosphatidylglycerophosphate B subtilis C3736H7172O1300P200 + CMP C9H12N3O8P in the cytosol. CDPdiacylglycerolsn glycerol 3 phosphate 3 phosphatidyltransferase, encoded by lp_2303.
- 0.05 Iso C160 CoA C37H62N7O17P3S1 + 0.1 Palmitoyl-CoA (n-C16:0CoA) + 0.01 1 Acyl sn glycerol 3 phsophate C1868H3636O700P100 + 0.03 Tetradecanoyl-CoA (n-C14:0CoA) + 0.01 Iso C140 CoA C35H58N7O17P3S1 + 0.2 Iso C150 CoA C36H60N7O17P3S1 + 0.34 Anteiso C150 CoA C36H60N7O17P3S1 + 0.17 Anteiso C170 CoA C38H64N7O17P3S1 + 0.07 Iso C170 CoA C38H64N7O17P3S1 + 0.03 Stearyl CoA n C180CoA C39H66N7O17P3S ⇌ 0.01 1 2 diacyl sn glycerol 3 phosphate C3436H6572O800P100 + CoA in the cytosol. 1 acylglycerol 3 phosphate O acyltransferase, encoded by lp_2060.
- H+ [extracellular] + ARSENOBETAINE C5H11AsO2 [extracellular] → ARSENOBETAINE C5H11AsO2 [cytosol] + H+ [cytosol]. Arsenobetaine transport in via proton symport, encoded by lp_3324.
- ATP C10H12N5O13P3 + H+ + Streptomycin → Diphosphate + 3"-Adenylylstreptomycin in the cytosol. Streptomycin 3"-adenylyltransferase, encoded by lp_0098.
- L-Serine [extracellular] + H+ [extracellular] ⇌ H+ [cytosol] + L-Serine [cytosol]. L serine reversible transport via proton symport, encoded by (lp_2240) or (lp_3339) or (lp_0120) or (lp_1811).
- L-Serine + L-Histidine + ATP C10H12N5O13P3 → ADP C10H12N5O10P2 + H+ + Ser His C9H14N4O4 + Phosphate in the cytosol. L amino acid ligase  ser his, encoded by lp_0493.
- ATP C10H12N5O13P3 + L-Serine + L-Glutamine → Ser Gln C8H15N3O5 + H+ + ADP C10H12N5O10P2 + Phosphate in the cytosol. L amino acid ligase  ser gln, encoded by lp_0493.
- L-Valine + L-Serine + ATP C10H12N5O13P3 → ADP C10H12N5O10P2 + Ser Val C8H16N2O4 + H+ + Phosphate in the cytosol. L amino acid ligase  Ser Val, encoded by lp_0493.
- L-Tyrosine + L-Serine + ATP C10H12N5O13P3 → H+ + ADP C10H12N5O10P2 + Phosphate + Ser Tyr C12H16N2O5 in the cytosol. L amino acid ligase  Ser Tyr, encoded by lp_0493.
- L-Serine + L-Alanine + ATP C10H12N5O13P3 → ADP C10H12N5O10P2 + Phosphate + Ala Ser C6H12N2O4 + H+ in the cytosol. L amino acid ligase  Ala Ser, encoded by lp_0493.
- L-Alanine + ATP C10H12N5O13P3 + L-Serine → H+ + ADP C10H12N5O10P2 + Ser Ala C6H12N2O4 + Phosphate in the cytosol. L amino acid ligase  Ser Ala, encoded by lp_0493.
- 2 L-Serine + ATP C10H12N5O13P3 → H+ + Ser Ser C6H12N2O5 + ADP C10H12N5O10P2 + Phosphate in the cytosol. L amino acid ligase  Ser Ser, encoded by lp_0493.
- Glycine + ATP C10H12N5O13P3 + L-Serine → H+ + ADP C10H12N5O10P2 + Phosphate + L Serylglycine C5H10N2O4 in the cytosol. L amino acid ligase  L serylglycine, encoded by lp_0493.
- TRNA(Ser) + L-Serine + ATP C10H12N5O13P3 → Diphosphate + L-Seryl-tRNA(Ser) + AMP C10H12N5O7P + H+ in the cytosol. Seryl tRNA synthetase, encoded by lp_1012.
- Phosphatidyl 1D myo inositol (C16:0, C19:0) + GDP-D-mannose → GDP C10H12N5O11P2 + H+ + Phosphatidylinositol mannoside (tuberculosis) in the cytosol. Glycolipid 1,6-alpha-D-mannosyltransferase, encoded by lp_1275.
- 2 Undecaprenyl-diphospho-N-acetylmuramoyl-(N-acetylglucosamine)-L-ala-D-glu-meso-2,6-diaminopimeloyl-D-ala-D-ala → 2 Undecaprenyl diphosphate + Two linked disacharide pentapeptide murein units (uncrosslinked, middle of chain) + 2 H+ in the extracellular. Murein polymerizing transglycosylase, encoded by lp_1413.
- Two linked disacharide pentapeptide murein units (uncrosslinked, middle of chain) + Undecaprenyl-diphospho-N-acetylmuramoyl-(N-acetylglucosamine)-L-ala-D-glu-meso-2,6-diaminopimeloyl-D-ala-D-ala → Undecaprenyl diphosphate + Three linked disacharide pentapeptide murein units (uncrosslinked, middle of chain) + H+ in the extracellular. Murein polymerizing transglycosylase 2 (three linked units), encoded by lp_1413.
- Three linked disacharide pentapeptide murein units (uncrosslinked, middle of chain) → 2 D-Alanine + Three disacharide linked murein units (pentapeptide crosslinked tetrapeptide (A2pm->D-ala) tetrapeptide corsslinked tetrapeptide (A2pm->D-ala)) (middle of chain) in the extracellular. Murein crosslinking transpeptidase 1A:(A2pm->D-ala) (periplasm), encoded by (lp_1413) or (lp_1568).
- H+ [extracellular] + D-Alanine [extracellular] ⇌ D-Alanine [cytosol] + H+ [cytosol]. D-alanine transport via proton symport, encoded by (lp_2240) or (lp_0120) or (lp_3339) or (lp_1811).
- 6 ATP C10H12N5O13P3 + 6 D-Alanine + 0.01 Lipoteichoic acid n16 Lactis specific → 6 ADP C10H12N5O10P2 + 6 Phosphate + 0.01 Lipoteichoic acid n16 with 038 ala substitutions in the cytosol. D Alanine lipoteichoic acid ligase, encoded by (lp_2019 and lp_2018 and lp_2017 and lp_2016) or (lp_2018 and lp_1406 and lp_2017 and lp_2016) or (lp_2019 and lp_2018 and lp_1406 and lp_2017) or (lp_2018 and lp_1406 and lp_2017) or (lp_2019 and lp_1406 and lp_2017 and lp_2016) or (lp_1406 and lp_2017 and lp_2016) or (lp_2019 and lp_1406 and lp_2017) or (lp_1406 and lp_2017) or (lp_2019 and lp_2018 and lp_1406 and lp_2016) or (lp_2018 and lp_1406 and lp_2016) or (lp_2019 and lp_2018 and lp_1406) or (lp_2018 and lp_1406) or (lp_2019 and lp_1406 and lp_2016) or (lp_1406 and lp_2016) or (lp_2019 and lp_1406) or (lp_1406).
- 45 CDPglycerol C12H19N3O13P2 + 45 H2O + UDP-N-acetyl-D-glucosamine + 45 ATP C10H12N5O13P3 + 45 D-Alanine + UDP-N-acetyl-D-mannosamine → UDP C9H11N2O12P2 + UMP C9H11N2O9P + 45 CMP C9H12N3O8P + Glycerol teichoic acid n45 unlinked D ala substituted C286H612N47O328P46 + 45 Diphosphate + 45 AMP C10H12N5O7P + 91 H+ in the cytosol. Glycerol teichoic acid  n45   unlinked  D ala substituted, encoded by (lp_0343 and lp_0730 and lp_0344 and lp_2019 and lp_2018 and lp_2016 and lp_0268 and lp_0564 and lp_1977 and lp_1406) or (lp_0343 and lp_0730 and lp_2017 and lp_0344 and lp_2019 and lp_2018 and lp_2016 and lp_0268 and lp_0564 and lp_1977).
- UMP C9H11N2O9P + ATP C10H12N5O13P3 ⇌ ADP C10H12N5O10P2 + UDP C9H11N2O12P2 in the cytosol. UMP kinase (EC 2.7.4.14, 2.7.4.22, 2.7.4.4), encoded by lp_1883.
- UMP C9H11N2O9P + ATP C10H12N5O13P3 ⇌ UDP C9H11N2O12P2 + ADP C10H12N5O10P2 in the cytosol. UMP kinase (EC 2.7.4.14, 2.7.4.22, 2.7.4.4), encoded by lp_2053.
- 2400 ATP C10H12N5O13P3 + 2400 D-Alanine + Diglucosyl 1 2 diacylglycerol C4636H8672O1500 + 2400 CDPglycerol C12H19N3O13P2 + 2400 H2O → 2400 Diphosphate + 4800 H+ + Lipoteichoic acid n24 linked D alanine substituted C19036H39872N2400O18300P2400 + 2400 AMP C10H12N5O7P + 2400 CMP C9H12N3O8P in the cytosol. Lipoteichoic acid synthesis  n24   unliked  D alanine substituted, encoded by (lp_2019 and lp_2018 and lp_2017) or (lp_2019 and lp_2018 and lp_1406 and lp_2017) or (lp_2019 and lp_2018 and lp_2017 and lp_2016) or (lp_2018 and lp_1406 and lp_2017 and lp_2016) or (lp_2019 and lp_2018 and lp_1406 and lp_2017 and lp_2016) or (lp_2019 and lp_1406 and lp_2017 and lp_2016) or (lp_1406 and lp_2017 and lp_2016) or (lp_2019 and lp_2018 and lp_1406 and lp_2016) or (lp_2018 and lp_1406 and lp_2016) or (lp_2019 and lp_1406 and lp_2016) or (lp_1406 and lp_2016).
- Undecaprenyl diphosphate + H2O → H+ + Undecaprenyl phosphate + Phosphate in the extracellular. Undecaprenyl-diphosphatase (periplasm), encoded by lp_3407.
- Two linked disacharide pentapeptide murein units (uncrosslinked, middle of chain) → Two disacharide linked murein units, pentapeptide crosslinked tetrapeptide (A2pm->D-ala) (middle of chain) + D-Alanine in the extracellular. Murein crosslinking transpeptidase 1A:(A2pm->D-ala) (periplasm), encoded by (lp_1413) or (lp_1568).
- Two linked disacharide pentapeptide murein units (uncrosslinked, middle of chain) → D-Alanyl-D-alanine + Two disacharide linked murein units, pentapeptide corsslinked tripeptide (A2pm->A2pm) (middle of chain) in the extracellular. Murein crosslinking transpeptidase 1B:(A2pm->A2pm) (periplasm), encoded by lp_1413.
- N6 Acetyl LL 2 6 diaminoheptanedioate + H2O + H+ → Acetate + LL-2,6-Diaminoheptanedioate in the cytosol. Acetyl diaminopimelate deacetylase, encoded by lp_2263.
- Ferroxamine C25H46FeN6O8 [extracellular] + ATP C10H12N5O13P3 [cytosol] + H2O [cytosol] → Ferroxamine C25H46FeN6O8 [cytosol] + H+ [cytosol] + ADP C10H12N5O10P2 [cytosol] + Phosphate [cytosol]. Ferroxamine transport via ABC system, encoded by lp_3103 and lp_3104 and lp_3105 and lp_3106.
- NADH + 4-Methyl-2-oxopentanoate + H+ ⇌ NAD+ + L 2 hydroxyisocaproate in the cytosol. L 2 hydroxyisocaproate dehydrogenase, encoded by (lp_2532) or (lp_2788).
- H+ [extracellular] + L-Histidine [extracellular] ⇌ L-Histidine [cytosol] + H+ [cytosol]. L histidine reversible transport via proton symport, encoded by lp_1297.
- L-Alanine + L-Histidine + ATP C10H12N5O13P3 → ADP C10H12N5O10P2 + Phosphate + H+ + Ala His C9H14N4O3 in the cytosol. L amino acid ligase  ala his, encoded by lp_0493.
- ATP C10H12N5O13P3 + L-Histidine + TRNA(His) → Diphosphate + H+ + L-Histidyl-tRNA(His) + AMP C10H12N5O7P in the cytosol. Histidyl tRNA synthetase, encoded by (lp_1981) or (lp_2561).
- ATP C10H12N5O13P3 + H+ + Spectinomycin → 3''-Adenylylspectinomycin + Diphosphate in the cytosol. Spectinomycin 3"-adenylyltransferase, encoded by lp_0098.
- NAD+ + Imidazole 4 acetaldehyde C5H7N2O + H2O → Imidazole 4 acetate C5H6N2O2 + 2 H+ + NADH in the cytosol. Aldehyde dehydrogenase  NAD (EC 1.2.1.3), encoded by (lp_0047) or (lp_3092).
- Beta Methylglucoside C7H14O6 + H2O → D-Glucose + Methanol in the extracellular. Beta glucosidase (EC 3.2.1.21), encoded by lp_3525.
- Urea CH4N2O [extracellular] ⇌ Urea CH4N2O [cytosol]. Urea transport via facilitate diffusion, encoded by lp_0372.
- ATP C10H12N5O13P3 + Deoxyinosine → ADP C10H12N5O10P2 + DIMP C10H12N4O7P in the cytosol. Deoxyinosine kinase, encoded by lp_1011.
- NMN C11H14N2O8P [extracellular] → NMN C11H14N2O8P [cytosol]. NMN permease, encoded by lp_0559.
- N Acetyl D galactosamine [extracellular] + Phosphoenolpyruvate [cytosol] → N Acetyl D galactosamine 6 phosphate C8H16NO9P [cytosol] + Pyruvate [cytosol]. N acetylgalactosamine PTS, encoded by lp_1274 and lp_1273.
- H2O [cytosol] + ATP C10H12N5O13P3 [cytosol] + Cadmium [cytosol] → Cadmium [extracellular] + H+ [cytosol] + Phosphate [cytosol] + ADP C10H12N5O10P2 [cytosol]. Cadmium transport out via ABC system (EC 3.6.3.3, 3.6.3.46), encoded by lp_3435.
- Dithiothreitol + Selenocysteine → Oxidized dithiothreitol + H+ + Selenide + L-Alanine in the cytosol. Selenocysteine lyase, encoded by lp_1470.
- L-Alanine + TRNA(Ala) + ATP C10H12N5O13P3 → H+ + AMP C10H12N5O7P + Diphosphate + L-Alanyl-tRNA(Ala) in the cytosol. Alanyl tRNA synthetase, encoded by lp_2277.
- ATP C10H12N5O13P3 + L-Alanine + L-Glutamine → H+ + Ala Gln C8H15N3O4 + Phosphate + ADP C10H12N5O10P2 in the cytosol. L amino acid ligase  ala gln (EC 6.3.2.28), encoded by lp_0493.
- L-Tyrosine + L-Alanine + ATP C10H12N5O13P3 → ADP C10H12N5O10P2 + H+ + Ala Tyr C12H16N2O4 + Phosphate in the cytosol. L amino acid  Ala Tyr, encoded by lp_0493.
- ATP C10H12N5O13P3 + L-Alanine + L-Asparagine → Phosphate + Ala Asn C7H13N3O4 + ADP C10H12N5O10P2 + H+ in the cytosol. L amino acid ligase  ala asn, encoded by lp_0493.
- L-Alanine + L-Valine + ATP C10H12N5O13P3 → ADP C10H12N5O10P2 + H+ + Ala Val C8H16N2O3 + Phosphate in the cytosol. L amino acid ligase  Ala Val, encoded by lp_0493.
- 2 L-Alanine + ATP C10H12N5O13P3 → H+ + Phosphate + ADP C10H12N5O10P2 + Ala Ala C6H12N2O3 in the cytosol. L amino acid ligase  Ala Ala, encoded by lp_0493.
- L-Alanine + Glycine + ATP C10H12N5O13P3 → L alanylglycine C5H10N2O3 + ADP C10H12N5O10P2 + H+ + Phosphate in the cytosol. L amino acid ligase  L alanylglycine, encoded by lp_0493.
- UDP-N-glycolylmuramate + L-Alanine + ATP C10H12N5O13P3 → UDP-N-glycolylmuramoyl-L-alanine + H+ + Phosphate + ADP C10H12N5O10P2 in the cytosol. UGMAS, encoded by lp_1462.
- UDP-N-glycolylmuramoyl-L-alanine + ATP C10H12N5O13P3 + D-Glutamate → ADP C10H12N5O10P2 + UDP-N-glycolylmuramoyl-L-alanyl-D-glutamate + H+ + Phosphate in the cytosol. UGMAGS, encoded by lp_2197.
- Meso-2,6-Diaminoheptanedioate + ATP C10H12N5O13P3 + UDP-N-glycolylmuramoyl-L-alanyl-D-glutamate → UDP-N-glycolylmuramoyl-L-alanyl-D-gamma-glutamyl-meso-2,6-diaminopimelate + H+ + Phosphate + ADP C10H12N5O10P2 in the cytosol. UGAGDS, encoded by lp_0977.
- D-Alanyl-D-alanine + ATP C10H12N5O13P3 + UDP-N-glycolylmuramoyl-L-alanyl-D-gamma-glutamyl-meso-2,6-diaminopimelate → UDP-N-glycolylmuramoyl-L-alanyl-D-glutamyl-meso-2,6-diaminopimeloyl-D-alanyl-D-alanine + Phosphate + ADP C10H12N5O10P2 + H+ in the cytosol. UGMDDS2, encoded by lp_0518.
- UDP-N-glycolylmuramoyl-L-alanyl-D-glutamyl-meso-2,6-diaminopimeloyl-D-alanyl-D-alanine + Undecaprenyl phosphate → UMP C9H11N2O9P + Undecaprenyl-diphospho-N-glycolylmuramoyl-L-alanyl-D-glutamyl-meso-2,6-diaminopimeloyl-D-alanyl-D-alanine in the cytosol. PGPPT3, encoded by lp_2199.
- Undecaprenyl-diphospho-N-glycolylmuramoyl-L-alanyl-D-glutamyl-meso-2,6-diaminopimeloyl-D-alanyl-D-alanine + UDP-N-acetyl-D-glucosamine → Undecaprenyl-diphospho-N-glycolylmuramoyl-(N-acetylglucosamine)-L-ala-D-glu-meso-2,6-diaminopimeloyl-D-ala-D-ala + UDP C9H11N2O12P2 + H+ in the cytosol. UGGPT3, encoded by lp_2196.
- H+ [extracellular] + L-Alanine [extracellular] ⇌ H+ [cytosol] + L-Alanine [cytosol]. L alanine reversible transport via proton symport, encoded by lp_3339.
- H+ + NADPH + 2-Dehydropantoate ⇌ (R)-Pantoate + NADP+ in the cytosol. 2-dehydropantoate 2-reductase (EC 1.1.1.169), encoded by (lp_2532) or (lp_2788).
- 2-Dehydropantoate + NADPH + H+ → (R)-Pantoate + NADP+ in the cytosol. 2-dehydropantoate 2-reductase (EC 1.1.1.169), encoded by (lp_2532) or (lp_2788).
- NAD+ + GTP C10H12N5O14P3 → NADP+ + GDP C10H12N5O11P2 + H+ in the cytosol. NAD kinase  GTP (EC 2.7.1.23), encoded by lp_2222.
- DGTP C10H12N5O13P3 + NAD+ → NADP+ + DGDP C10H12N5O10P2 + H+ in the cytosol. NAD kinase  dGTP (EC 2.7.1.23), encoded by lp_2222.
- NAD+ + DATP C10H12N5O12P3 → H+ + DADP C10H12N5O9P2 + NADP+ in the cytosol. NAD kinase  dATP (EC 2.7.1.23), encoded by lp_2222.
- DAMP C10H12N5O6P + DATP C10H12N5O12P3 ⇌ 2 DADP C10H12N5O9P2 in the cytosol. Adenylate kinase (d form), encoded by lp_1058.
- NAD+ + DTTP C10H13N2O14P3 → DTDP C10H13N2O11P2 + NADP+ + H+ in the cytosol. NAD kinase  dTTP (EC 2.7.1.23), encoded by lp_2222.
- DCTP C9H12N3O13P3 + NAD+ → H+ + NADP+ + DCDP C9H12N3O10P2 in the cytosol. NAD kinase  dCTP (EC 2.7.1.23), encoded by lp_2222.
- ATP C10H12N5O13P3 [cytosol] + H2O [cytosol] + Ferrichrome C24H38FeN9O11 [extracellular] → H+ [cytosol] + Phosphate [cytosol] + ADP C10H12N5O10P2 [cytosol] + Ferrichrome C24H38FeN9O11 [cytosol]. Ferrichrome transport via ABC system, encoded by lp_3103 and lp_3104 and lp_3105 and lp_3106.
- Phosphoenolpyruvate [cytosol] + D-Fructose [extracellular] → D-Fructose 1-phosphate [cytosol] + Pyruvate [cytosol]. D-fructose transport via PEP:Pyr PTS, encoded by (lp_1274 and lp_2097 and lp_1273) or (lp_1274 and lp_1273 and lp_0577) or (lp_1274 and lp_0575 and lp_1273) or (lp_1274 and lp_0576 and lp_1273).
- (R)-Pantothenate [extracellular] + H+ [extracellular] ⇌ (R)-Pantothenate [cytosol] + H+ [cytosol]. Pantothenate reversible transport via proton symport, encoded by lp_3563.
- 3 H2O + GTP C10H12N5O14P3 → 2 5 Diamino 6 hydroxy 4 5 phosphoribosylamino pyrimidine C9H14N5O8P + Formate + 2 H+ + Diphosphate in the cytosol. GTP cyclohydrolase II, encoded by lp_1437.
- CO2 + H+ + Ferredoxin (reduced form 4:2) ⇌ Formate + Ferredoxin (oxidized form 4:2) in the cytosol. Formate Dehydrogenase(Ferredoxin dependent), encoded by lp_1497.
- ATP C10H12N5O13P3 [cytosol] + L-Glutamate [extracellular] + H2O [cytosol] → ADP C10H12N5O10P2 [cytosol] + L-Glutamate [cytosol] + Phosphate [cytosol] + H+ [cytosol]. L-glutamate transport via ABC system (EC 3.6.3.21), encoded by (lp_2111 and lp_0803) or (lp_3210 and lp_2110).
- H+ [extracellular] + D-Xylose [extracellular] → H+ [cytosol] + D-Xylose [cytosol]. D-xylose transport in via proton symport, encoded by lp_3557.
- H2O [cytosol] + ATP C10H12N5O13P3 [cytosol] + Gamma-butyrobetaine [extracellular] → ADP C10H12N5O10P2 [cytosol] + Gamma-butyrobetaine [cytosol] + H+ [cytosol] + Phosphate [cytosol]. Gamma butyrobetaine transport in via ABC system, encoded by lp_1609 and lp_1608 and lp_1610 and lp_1607.
- Dodecanal C12H24O + H2O + NAD+ → Dodecanoate (n-C12:0) + NADH + 2 H+ in the cytosol. Aldehyde dehydrogenase  dodecanal  NAD, encoded by (lp_0047) or (lp_3092).
- Tridecanal C13H26O + H2O + NAD+ → 2 H+ + Tridecanoate C13H25O2 + NADH in the cytosol. Aldehyde dehydrogenase  tridecanal  NAD, encoded by (lp_0047) or (lp_3092).
- H2O + Decanal C10H20O + NAD+ → Decanoate (n-C10:0) + 2 H+ + NADH in the cytosol. Aldehyde dehydrogenase  decanal  NAD, encoded by (lp_0047) or (lp_3092).
- Undecanal C11H22O + NAD+ + H2O → Undecanoate C11H21O2 + NADH + 2 H+ in the cytosol. Aldehyde dehydrogenase  undecanal  NAD (EC 1.2.1.19), encoded by (lp_0047) or (lp_3092).
- H2O + Hexadecanal C16H32O + NAD+ → 2 H+ + NADH + Hexadecanoate (n-C16:0) in the cytosol. Aldehyde dehydrogenase  hexadecanal  NAD (EC 1.2.1.3, 1.2.1.48, 1.2.1.5), encoded by (lp_0047) or (lp_3092).
- Heptadecanal C17H34O + NAD+ + H2O → Heptadecanoate C170 C17H33O2 + NADH + 2 H+ in the cytosol. Aldehyde dehydrogenase  heptadecanal  NAD, encoded by (lp_0047) or (lp_3092).
- H2O + Tetradecanal C14H28O + NAD+ → Tetradecanoate (n-C14:0) + 2 H+ + NADH in the cytosol. Aldehyde dehydrogenase  tetradecanal  NAD, encoded by (lp_0047) or (lp_3092).
- ATP C10H12N5O13P3 + CoA + Tetradecanoate (n-C14:0) ⇌ Diphosphate + Tetradecanoyl-CoA (n-C14:0CoA) + AMP C10H12N5O7P in the cytosol. Fatty acid  CoA ligase  tetradecanoate, encoded by (lp_0578) or (lp_0581) or (lp_2019).
- Tetradecanoyl-CoA (n-C14:0CoA) + NAD+ → H+ + Trans-Tetradec-2-enoyl-CoA + NADH in the cytosol. Acyl-CoA dehydrogenase (tetradecanoyl-CoA) (EC 1.3.99.3), encoded by lp_0163.
- H2O + Pentadecanal C15H30O + NAD+ → Pentadecanoate C150 C15H29O2 + NADH + 2 H+ in the cytosol. Aldehyde dehydrogenase  pentadecanal  NAD, encoded by (lp_0047) or (lp_3092).
- NAD+ + H2O + Octadecanal C18H36O → NADH + 2 H+ + Octadecanoate (n-C18:0) in the cytosol. Aldehyde dehydrogenase  octadecanal  NAD, encoded by (lp_0047) or (lp_3092).
- 26 H+ + 18 NADPH + 9 Malonyl CoA C24H33N7O19P3S + Acetyl-CoA → 10 CoA + 18 NADP+ + 9 CO2 + 8 H2O + Fatty Acid (C20:0) in the cytosol. B-ketoacyl synthetase (C20:0), encoded by (lp_1671 and lp_1675) or (lp_1671 and lp_0588) or (lp_0588 and lp_1675) or (lp_0588).
- H+ [extracellular] + Sodium [cytosol] ⇌ H+ [cytosol] + Sodium [extracellular]. Sodium proton antiporter  HNA is 11, encoded by (lp_0192) or (lp_3338).
- H+ [extracellular] + Biotin [extracellular] ⇌ Biotin [cytosol] + H+ [cytosol]. Biotin uptake, encoded by lp_0336.
- Cellobiose + H2O → 2 D-Glucose in the extracellular. Beta glucosidase  cellobiose (EC 3.2.1.21, 3.2.1.74), encoded by lp_3525.
- H+ + 1-(5-Phosphoribosyl)-AMP + H2O → 1-(5-Phosphoribosyl)-5-[(5-phosphoribosylamino)methylideneamino]imidazole-4-carboxamide in the cytosol. Phosphoribosyl AMP cyclohydrolase (EC 3.5.4.19), encoded by lp_2553.
- Phosphoenolpyruvate [cytosol] + D-Mannitol [extracellular] → D-Mannitol 1-phosphate [cytosol] + Pyruvate [cytosol]. Mannitol transport via PEP:Pyr PTS, encoded by (lp_1274 and lp_1273 and lp_0230) or (lp_1274 and lp_0230 and lp_0232 and lp_1273) or (lp_0232 and lp_0230).
- Cellobiose [extracellular] + Phosphoenolpyruvate [cytosol] → Pyruvate [cytosol] + 6-Phospho-beta-D-glucosyl-(1,4)-D-glucose [cytosol]. Cellobiose transport via PEPPyr PTS, encoded by (lp_0286 and lp_1274 and lp_1273) or (lp_1274 and lp_3009 and lp_0286 and lp_1273 and lp_2780) or (lp_1274 and lp_2781 and lp_0286 and lp_1273 and lp_2780) or (lp_1274 and lp_1273).
- H2O + 6-Phospho-beta-D-glucosyl-(1,4)-D-glucose → D-Glucose + D-Glucose 6-phosphate in the cytosol. 6-phospho-beta-glucosidase, encoded by (lp_3011) or (lp_2778) or (lp_0440) or (lp_2777).
- H+ [extracellular] + L-Glutamate [extracellular] → L-Glutamate [cytosol] + H+ [cytosol]. L glutamate transport via proton symport  reversible, encoded by lp_2818.
- 2 H2O + D Glucurone C6H8O6 + NAD+ → 3 H+ + D-Glucarate + NADH in the cytosol. Aldehyde dehydrogenase  D Glucuronolactone  NADH (EC 1.2.1.3), encoded by (lp_0047) or (lp_3092).
- (E,E,E,E,E,E,E,Z,Z) Decaprenyl diphosphate + H2O → Phosphate + H+ + (E,E,E,E,E,E,E,Z,Z) decaprenyl phosphate in the cytosol. Decaprenyl-diphosphatase, encoded by lp_3407.
- L-Proline [extracellular] + H+ [extracellular] ⇌ L-Proline [cytosol] + H+ [cytosol]. L proline reversible transport via proton symport, encoded by lp_3563.
- ATP C10H12N5O13P3 + L-Proline + TRNA(Pro) → L-Prolyl-tRNA(Pro) + Diphosphate + H+ + AMP C10H12N5O7P in the cytosol. Prolyl tRNA synthetase, encoded by lp_2048.
- ATP C10H12N5O13P3 + Deoxyguanosine → ADP C10H12N5O10P2 + H+ + DGMP C10H12N5O7P in the cytosol. Deoxyguanosine kinase (EC 2.7.1.113, 2.7.1.145, 2.7.1.74), encoded by lp_1011.
- Copper [cytosol] + H2O [cytosol] + ATP C10H12N5O13P3 [cytosol] → Phosphate [cytosol] + H+ [cytosol] + Copper [extracellular] + ADP C10H12N5O10P2 [cytosol]. Copper export via ATPase (EC 3.6.3, 3.6.3.4), encoded by lp_3055.
- H+ [extracellular] + Manganese [extracellular] → Manganese [cytosol] + H+ [cytosol]. Manganese transport in via proton symport, encoded by (lp_2992) or (lp_0275) or (lp_1295).
- H+ [extracellular] + Cytosine [extracellular] → H+ [cytosol] + Cytosine [cytosol]. Cytosine transport in via proton symport, encoded by lp_3374.
- All-trans-Octaprenyl diphosphate + NAD+ + 1,4-Dihydroxy-2-naphthoate → NADH + 2-Demethylmenaquinone 8 + CO2 + Diphosphate in the cytosol. 1 4 dihydroxy 2 naphthoate octaprenyltransferase, encoded by lp_1135.
- H+ + 2-Demethylmenaquinone 8 + S-Adenosyl-L-methionine → S-Adenosyl-L-homocysteine + Menaquinol 8 in the cytosol. S-adenosylmethione:2-demthylmenaquinone methyltransferase (menaquinone 8), encoded by lp_3431.
- Glycerol 3-phosphate + 2-Demethylmenaquinone 8 → 2-Demethylmenaquinol 8 + Dihydroxyacetone phosphate in the cytosol. Glycerol-3-phosphate dehydrogenase (demethylmenaquinone-8) (EC 1.1.99.5), encoded by lp_0371.
- S-Adenosyl-L-methionine + 2-Demethylmenaquinone 8 → S-Adenosyl-L-homocysteine + H+ + Menaquinone 8 in the cytosol. S-adenosylmethione:2-demethylmenaquinone methyltransferase, encoded by lp_3431.
- H+ + NADH + Hydrogen peroxide → 2 H2O + NAD+ in the cytosol. NADH peroxidase (EC 1.11.1.1), encoded by (lp_1445) or (lp_0766) or (lp_2544) or (lp_0760) or (lp_1941) or (lp_3449).
- 0.02 1,2-Daicylglycerol (Saureus) + ATP C10H12N5O13P3 → 0.02 Phosphatidate (Saureus) + ADP C10H12N5O10P2 + H+ in the cytosol. Diacylglycerol kinase, encoded by lp_1968.
- 0.02 Phosphatidate (Saureus) + H+ + CTP C9H12N3O14P3 ⇌ Diphosphate + 0.02 CDPdiacylglycerol (Saureus) in the cytosol. CDP-Diacylglycerol synthetase (Saureus), encoded by lp_2050.
- Undecaprenyl-diphospho-N-acetylmuramoyl-(N-acetylglucosamine)-L-ala-D-glu-meso-2,6-diaminopimeloyl-D-ala-D-ala → Peptidoglycan subunit of Escherichia coli + H+ + Undecaprenyl diphosphate in the cytosol. Peptidoglycan subunit synthesis, encoded by lp_2200.
- H2O + Undecaprenyl diphosphate → Phosphate + Undecaprenyl phosphate + H+ in the cytosol. Undecaprenyl-diphosphatase, encoded by lp_3407.
- Undecaprenyl phosphate + UDP-N-acetyl-D-glucosamine → UMP C9H11N2O9P + Undecaprenyl diphospho N-acetyl-glucosamine in the cytosol. UDP-N-acetylglucosamine:undecaprenylphosphate N-acetylglucosamine -1-phosphate transferase, encoded by lp_0730.
- DTDP-L-rhamnose + Undecaprenyl diphospho N-acetyl-glucosamine → H+ + DTDP C10H13N2O11P2 + Rhamanosyl-N-acetylglucosamyl-undecaprenyl diphosphate in the cytosol. Rhamnosyltransferase (LPS O16 antigen biosynthesis), encoded by (lp_1216) or (lp_1215).
- H2O + 30 UDP-D-galacto-1,4-furanose + Rhamanosyl-N-acetylglucosamyl-undecaprenyl diphosphate → 30 UDP C9H11N2O12P2 + Galactofuranosyl(30)-rhamanosyl-N-acetylglucosamyl-undecaprenyl diphosphate (M tb) + 30 H+ in the cytosol. Galactofuranose transferse (M tb), encoded by (lp_1216) or (lp_1215).
- Undecaprenol + ATP C10H12N5O13P3 → H+ + ADP C10H12N5O10P2 + Undecaprenyl phosphate in the cytosol. Undecaprenol kinase (reversible), encoded by lp_3407.
- ATP C10H12N5O13P3 [cytosol] + D-Ribose [extracellular] + H2O [cytosol] → H+ [cytosol] + ADP C10H12N5O10P2 [cytosol] + Phosphate [cytosol] + D-Ribose [cytosol]. D-ribose transport via ABC system (EC 3.6.3.17), encoded by lp_3658 and lp_3659.
- H2O + N2-Acetyl-L-ornithine → L Ornithine C5H13N2O2 + Acetate in the cytosol. Acetylornithine deacetylase (EC 3.5.1.14, 3.5.1.16), encoded by (lp_2855) or (lp_1923).
- 3 (2,3-Dihydroxybenzoyl)adenylate + 3 L-seryl-AMP → 9 H+ + 6 AMP C10H12N5O7P + Enterochelin in the cytosol. Enterochelin synthase, encoded by lp_1785.
- Diphosphate + ATP C10H12N5O13P3 ⇌ ADP C10H12N5O10P2 + Inorganic triphosphate in the cytosol. Polyphosphate kinase, encoded by lp_0842.
- NAD+ + Decanoyl CoA C31H50N7O17P3S ⇌ Trans-Dec-2-enoyl-CoA + H+ + NADH in the cytosol. Acyl CoA dehydrogenase  decanoyl CoA (EC 1.1.1, 1.3.99.3), encoded by lp_0163.
- 5-Phospho-alpha-D-ribose 1-diphosphate + H+ + Nicotinate ⇌ Diphosphate + Nicotinate D-ribonucleotide in the cytosol. NAPRTase (rev) (EC 2.4.2.11), encoded by (lp_2771) or (lp_0565).
- UDP-N-acetyl-D-glucosamine + UDP-N-acetyl-D-mannosamine + 45 CDPglycerol C12H19N3O13P2 → UMP C9H11N2O9P + Glycerol teichoic acid n45 unlinked unsubstituted C151H297N2O238P46 + 46 H+ + UDP C9H11N2O12P2 + 45 CMP C9H12N3O8P in the cytosol. Glycerol teichoic acid  n45   unlinked  unsubstituted, encoded by lp_0343 and lp_0730 and lp_0344 and lp_0268 and lp_0564 and lp_1977.
- NAD+ + 3-Hydroxy-2-methylpropanoate → 2-Methyl-3-oxopropanoate + H+ + NADH in the cytosol. 3 hydroxyisobutyrate dehydrogenase, encoded by lp_2548.
- NADH + 3-Methyl-2-oxobutanoate + H+ ⇌ NAD+ + 2 hydroxy 3 methyl butanoate in the cytosol. 2 hydroxy 3 methylbutanoate dehydrogenase, encoded by (lp_2532) or (lp_2788).
- (3R)-3-Hydroxyacyl-[acyl-carrier protein] → H2O + But-2-enoyl-[acyl-carrier protein] in the cytosol. 3-hydroxyacyl-[acyl-carrier-protein] dehydratase (n-C4:0) (EC 4.2.1.58), encoded by lp_1670.
- NAD+ + (S)-3-Methyl-2-oxopentanoate + CoA → CO2 + NADH + 2-Methylbutanoyl-CoA in the cytosol. 2-oxoisovalerate dehydrogenase (acylating; 3-methyl-2-oxopentanoate) (EC 1.2.1, 1.2.1.25), encoded by lp_2151 and lp_2152 and lp_2153 and lp_2154.
- 2-Methylbutanoyl-CoA + Phosphate → 2 methylbutanoyl p + CoA in the cytosol. 2 oxobutanoyl coa phosphotransacetylation, encoded by lp_0807.
- 2 methylbutanoyl p + ADP C10H12N5O10P2 → ATP C10H12N5O13P3 + 2 methyl butanoic acid in the cytosol. 2 methylbutanoyl p acyl kinase, encoded by (lp_0210) or (lp_2242) or (lp_0310).
- 2 2-Methylbutanoyl-CoA + O2 → 2 Trans-2-Methylbut-2-enoyl-CoA + 2 H2O in the cytosol. Acyl CoA dehydrogenase  2 methylbutnoyl CoA (EC 1.3.99.2), encoded by lp_0163.
- 7 Malonyl CoA C24H33N7O19P3S + 2-Methylbutanoyl-CoA + 20 H+ + 14 NADPH → 8 CoA + Fatty Acid (Anteiso-C19:0) + 14 NADP+ + 6 H2O + 7 CO2 in the cytosol. B-ketoacyl synthetase (Anteiso-C19:0), encoded by (lp_1671 and lp_1675) or (lp_1671 and lp_0588) or (lp_0588 and lp_1675) or (lp_0588).
- 3-Methyl-2-oxobutanoate + CoA + NAD+ → CO2 + NADH + Isobutyryl-CoA in the cytosol. 2-oxoisovalerate dehydrogenase (acylating; 3-methyl-2-oxobutanoate) (EC 1.2.1.25), encoded by lp_2151 and lp_2152 and lp_2153 and lp_2154.
- Phosphate + Isobutyryl-CoA → CoA + Isobutyryl phosphate in the cytosol. Isobutyryl phosphotransacetylase, encoded by lp_0807.
- Isobutyryl phosphate + ADP C10H12N5O10P2 → 2 methylpropanoic acid + ATP C10H12N5O13P3 in the cytosol. Isobutyryl p acyl kinase, encoded by (lp_0210) or (lp_2242) or (lp_0310).
- O2 + 2 Isobutyryl-CoA → 2 2-Methylprop-2-enoyl-CoA + 2 H2O in the cytosol. Acyl CoA dehydrogenase  isobutyryl CoA (EC 1.3.99.2), encoded by lp_0163.
- H2O [cytosol] + L-Arginine [extracellular] + ATP C10H12N5O13P3 [cytosol] → ADP C10H12N5O10P2 [cytosol] + Phosphate [cytosol] + L-Arginine [cytosol] + H+ [cytosol]. L-arginine transport via ABC system (EC 3.6.3.21), encoded by (lp_2110 and lp_2314 and lp_0802) or (lp_2314 and lp_0802 and lp_2111) or (lp_2314 and lp_0802 and lp_0803) or (lp_2110 and lp_2111 and lp_0802) or (lp_2111 and lp_0802) or (lp_2111 and lp_0802 and lp_0803) or (lp_2110 and lp_0802 and lp_0803) or (lp_0802 and lp_0803) or (lp_2110 and lp_2111 and lp_2314) or (lp_2111 and lp_2314) or (lp_2111 and lp_2314 and lp_0803) or (lp_2110 and lp_2111) or (lp_2111) or (lp_2111 and lp_0803) or (lp_2110 and lp_2111 and lp_0803) or (lp_2110 and lp_2314 and lp_0803) or (lp_2314 and lp_0803) or (lp_2110 and lp_0803) or (lp_0803) or (lp_3210 and lp_3209 and lp_2110) or (lp_3210 and lp_3214 and lp_2110).
- 0.01 1 2 diacylglycerol lactis specific + 2 UDPglucose → 2 UDP C9H11N2O12P2 + 2 H+ + 0.01 Diglucosyl 1 2 diacylglycerol in the cytosol. 1 2 diacylglycerol 3 glucosyltransferase Lactis specific, encoded by lp_1275 and lp_1276.
- ARSENOBETAINE C5H11AsO2 [extracellular] + ATP C10H12N5O13P3 [cytosol] + H2O [cytosol] → ADP C10H12N5O10P2 [cytosol] + Phosphate [cytosol] + H+ [cytosol] + ARSENOBETAINE C5H11AsO2 [cytosol]. Arsenobetaine transport in via ABC system, encoded by lp_1609 and lp_1608 and lp_1610 and lp_1607.
- H+ [extracellular] + Myo-Inositol [extracellular] ⇌ Myo-Inositol [cytosol] + H+ [cytosol]. Inositol transport in via proton symport, encoded by (lp_3596) or (lp_3611).
- H+ [extracellular] + D-Lactate [extracellular] ⇌ D-Lactate [cytosol] + H+ [cytosol]. D lactate transport via proton symport, encoded by lp_1814.
- Cytidine [extracellular] + H+ [extracellular] → Cytidine [cytosol] + H+ [cytosol]. Cytidine transport in via proton symport, encoded by lp_3204.
- Sodium [extracellular] + Cytidine [extracellular] → Sodium [cytosol] + Cytidine [cytosol]. Cytidine transport in via sodium symport, encoded by lp_3204.
- 5 Formyltetrahydrofolate + ATP C10H12N5O13P3 → 5,10-Methenyltetrahydrofolate + Phosphate + ADP C10H12N5O10P2 in the cytosol. 5 formyltetrahydrofolate cyclo ligase, encoded by lp_1570.
- 0.02 Phosphatidylglycerol B subtils C3736H7272O1000P100 → 0.01 Cardiolipin B subtilis C7172H13744O1700P200 + Glycerol in the cytosol. Cardiolipin synthase, encoded by lp_3273.
- H2O [cytosol] + ATP C10H12N5O13P3 [cytosol] + Calcium [cytosol] → Phosphate [cytosol] + ADP C10H12N5O10P2 [cytosol] + H+ [cytosol] + Calcium [extracellular]. Calcium efflux  via ABC system (EC 3.6.3, 3.6.3.8), encoded by lp_0567.
- Glycine [extracellular] + H+ [extracellular] ⇌ Glycine [cytosol] + H+ [cytosol]. Glycine reversible transport via proton symport, encoded by (lp_2240) or (lp_0120) or (lp_3339) or (lp_1811).
- ATP C10H12N5O13P3 + TRNA(Gly) + Glycine → AMP C10H12N5O7P + H+ + Glycyl-tRNA(Gly) + Diphosphate in the cytosol. Glycyl tRNA synthetase, encoded by lp_1964 and lp_1965.
- Glycine + ATP C10H12N5O13P3 + L-Glutamine → ADP C10H12N5O10P2 + Phosphate + H+ + Gly Gln C7H13N3O4 in the cytosol. L amino acid ligase  gly gln, encoded by lp_0493.
- Glycine [extracellular] + H+ [extracellular] ⇌ H+ [cytosol] + Glycine [cytosol]. Glycine reversible transport via proton symport, encoded by lp_3339.